SRR9275357.asm1 (Gibbons-Lab/2021_microbiome_course_data): Starch and sucrose metabolism
Organism: an organism or community that the file does not name
13 reactions and 11 genes.
The model file names no subsystems; reactions are grouped by the subsystem or pathway that their identifiers have in BiGG, VMH, KEGG or MetaCyc, so a group may be only a fragment of its pathway.

1. Beta-glucosidase (BGLA), EC 3.2.1.21, 3.2.1.74
   Cellobiose + H2O <-> 2 D-Glucose  (cytosol)
   Genes: k141_51_25

2. Maltose 6  phosphate glucosidase (MAL6PG), EC 3.2.1.122
   H2O + Maltose 6'-phosphate <-> D-Glucose 6-phosphate + D-Glucose  (cytosol)

3. FFSD_2
   H2O + Sucrose 6-phosphate -> Beta-D-fructose + D-Glucose 6-phosphate  (cytosol)
   Genes: k141_18_26

4. Glycogen synthase  ADPGlc   4 units (GLCS3_1)
   4 ADPglucose -> 4 ADP + Glycogen 4 units linear glucan + 4 H+  (cytosol)

5. 1 4 alpha glucan branching enzyme  glyg4n   bglyg4n (GLBRAN3)
   Glycogen 4 units linear glucan -> Branching glycogen 4 units  (cytosol)
   Genes: k141_71_20

6. Glycogen phosphorylase  4 units (GLCP4)
   Branching glycogen 4 units + 4 Phosphate -> 4 D-Glucose 1-phosphate  (cytosol)
   Genes: k141_53_29

7. Glycogen debranching enzyme  bglyg4n   glyg4n (GLDBRAN3)
   Branching glycogen 4 units -> Glycogen 4 units linear glucan  (cytosol)
   Genes: k141_71_3

8. Glycogen phosphorylase  4 units (GLCP3)
   Glycogen 4 units linear glucan + 4 Phosphate -> 4 D-Glucose 1-phosphate  (cytosol)
   Genes: k141_53_29

9. Isoamylase (ISOAML)
   Branching glycogen 4 units + H2O -> Maltotetraose  (cytosol)
   Genes: k141_71_3

10. RXN-12960 (MAK)
   ATP + Maltose <-> ADP + H+ + Alpha-maltose 1-phosphate  (cytosol)
   Genes: k141_63_58

11. Maltosyltransferase  4 units specific (MALTT)
   2 Alpha-maltose 1-phosphate -> Glycogen 4 units linear glucan + 2 Phosphate  (cytosol)
   Genes: k141_31_50

12. Alpha glucosidase (MALT), EC 3.2.1.20
   H2O + Maltose -> 2 D-Glucose  (cytosol)
   Genes: k141_12_3 or k141_12_5 or k141_18_74

13. MNXR86162 (PEPA)
   Maltose + Phosphate -> H2O + Maltose 6'-phosphate  (cytosol)
   Genes: k141_59_2

Genes: k141_51_25, k141_18_26, k141_71_20, k141_53_29, k141_71_3, k141_63_58, k141_12_3, k141_12_5, k141_18_74, k141_31_50, k141_59_2